Xenobiotics Biodegradation and Metabolism:Chlorocyclohexane and chlorobenzene degradation in an organism or community that the file does not name
Subsystem of iCY1106 (Fxe/biomodels), a genome-scale metabolic model of an organism or community that the file does not name. It holds 4 reactions and 1 gene.

- nad+ + cis-Chlorobenzene dihydrodiol → NADH + H+ + Tetrachlorocatechol in the mitochondrion. Oxidoreductases (EC 1.3.1.-), encoded by MA-182-187.
- NADP+ + cis-Chlorobenzene dihydrodiol → NADPH + H+ + Tetrachlorocatechol in the mitochondrion. Oxidoreductases (EC 1.3.1.-), encoded by MA-182-187.
- nad+ + cis-2,3-Dihydrodiol 1,1,1-Trichloro-2,2-bis(4'-chlorophenyl)ethane → NADH + H+ + 2,3-Dihydroxy 1,1,1-Trichloro-2,2-bis(4'-chlorophenyl)ethane in the mitochondrion. Oxidoreductases (EC 1.3.1.-), encoded by MA-182-187.
- NADP+ + cis-2,3-Dihydrodiol 1,1,1-Trichloro-2,2-bis(4'-chlorophenyl)ethane → NADPH + H+ + 2,3-Dihydroxy 1,1,1-Trichloro-2,2-bis(4'-chlorophenyl)ethane in the mitochondrion. Oxidoreductases (EC 1.3.1.-), encoded by MA-182-187.